Glyoxylate and dicarboxylate metabolism in Listeria monocytogenes serotype 4a (strain HCC23)
Subsystem of Path2Models BMID000000141472, a genome-scale metabolic model of Listeria monocytogenes serotype 4a (strain HCC23). It holds 19 reactions and 28 genes.
The model assigns no subsystems; reactions are grouped by the KEGG pathway of their KEGG reaction, so a group may be only a fragment of its pathway. Arrows are two-way because the pipeline did not curate directions.

1. isocitrate hydro-lyase (cis-aconitate-forming), EC 4.2.1.3
   H2O + cis-aconitate(3-) <-> isocitrate(3-)  (intracellular)
   Genes: LMHCC_0922

2. citrate hydro-lyase (cis-aconitate-forming), EC 4.2.1.3, 4.2.1.4
   H2O + cis-aconitate(3-) <-> citrate  (intracellular)
   Genes: LMHCC_0922 or MetaCyc_GIW4_959_MONOMER

3. acetyl-CoA:oxaloacetate C-acetyltransferase (thioester-hydrolysing), EC 2.3.3.1, 2.3.3.3, 4.1.3.7
   H2O + acetyl-CoA(4-) + oxaloacetate <-> H(+) + CoA + citrate  (intracellular)
   Genes: LMHCC_1002 or MetaCyc_GIW4_1038_MONOMER

4. Acetyl-CoA:acetyl-CoA C-acetyltransferase, EC 2.3.1.16, 2.3.1.9
   CoA + acetoacetyl-CoA(4-) <-> 2 acetyl-CoA(4-)  (intracellular)
   Genes: LMHCC_1154

5. L-Glutamate:ammonia ligase (ADP-forming), EC 6.3.1.2
   H(+) + L-glutamine zwitterion + ADP + phosphate <-> NH4(+) + ATP + L-glutamate  (intracellular)
   Genes: LMHCC_1271 or MetaCyc_GIW4_1306_MONOMER

6. glycine synthase, EC 1.4.4.2, 1.8.1.4, 2.1.2.10
   glycine + (6S)-5,6,7,8-tetrahydrofolate + NAD(+) <-> NADH(2-) + CO(2) + NH4(+) + (6R)-5,10-methylenetetrahydrofolate  (intracellular)
   Genes: LMHCC_0177 or LMHCC_1223 or MetaCyc_GIW4_1605_MONOMER

7. Formate:NAD+ oxidoreductase, EC 1.2.1.2
   formate + NAD(+) <-> NADH(2-) + CO(2)  (intracellular)
   Genes: LMHCC_0005 or MetaCyc_GIW4_5_MONOMER

8. (S)-malate:NAD+ oxidoreductase, EC 1.1.1.299, 1.1.1.37, 1.1.1.38
   H(+) + NADH(2-) + oxaloacetate <-> NAD(+) + (S)-malate  (intracellular)
   Genes: MetaCyc_GIW4_2478_MONOMER

9. (R)-Glycerate:NAD+ oxidoreductase, EC 1.1.1.-, 1.1.1.60
   H(+) + NADH(2-) + 2-hydroxy-3-oxopropanoate <-> D-glycerate + NAD(+)  (intracellular)

10. ATP:(R)-glycerate 3-phosphotransferase, EC 2.7.1.31
   H(+) + 3-phospho-D-glycerate + ADP <-> D-glycerate + ATP  (intracellular)
   Genes: LMHCC_2689 or LMHCC_2796 or MetaCyc_GIW4_2736_MONOMER or MetaCyc_GIW4_2842_MONOMER

11. (R)-Glycerate:NADP+ oxidoreductase, EC 1.1.1.60
   H(+) + 2-hydroxy-3-oxopropanoate + NADPH <-> D-glycerate + NADP(+)  (intracellular)
   Genes: MetaCyc_GIW4_1648_MONOMER

12. Glycolate:NAD+ oxidoreductase, EC 1.1.1.26, 1.1.1.29, 1.1.1.79
   H(+) + NADH(2-) + glyoxylate <-> glycolate + NAD(+)  (intracellular)
   Genes: MetaCyc_GIW4_2646_MONOMER

13. 2-Phosphoglycolate phosphohydrolase, EC 3.1.3.18
   H2O + 2-phosphonatoglycolate(3-) <-> glycolate + phosphate  (intracellular)
   Genes: MetaCyc_GIW4_303_MONOMER or MetaCyc_GIW4_2774_MONOMER

14. 5,10-Methylenetetrahydrofolate:glycine hydroxymethyltransferase, EC 2.1.2.1
   (6R)-5,10-methylenetetrahydrofolate + H2O + glycine <-> L-serine + (6S)-5,6,7,8-tetrahydrofolate  (intracellular)
   Genes: LMHCC_0058 or LMHCC_1223 or MetaCyc_GIW4_2358_MONOMER or MetaCyc_GIW4_55_MONOMER

15. L-Serine:glyoxylate aminotransferase, EC 2.6.1.45
   L-serine + glyoxylate <-> glycine + 3-hydroxypyruvate  (intracellular)
   Genes: LMHCC_0058

16. 10-Formyltetrahydrofolate amidohydrolase, EC 3.5.1.10
   H2O + 10-formyltetrahydrofolate(2-) <-> H(+) + formate + (6S)-5,6,7,8-tetrahydrofolate  (intracellular)

17. Formamide amidohydrolase, EC 3.5.1.49
   formamide + H2O <-> NH4(+) + formate  (intracellular)
   Genes: MetaCyc_GIW4_2974_MONOMER

18. hydrogen-peroxide:hydrogen-peroxide oxidoreductase, EC 1.11.1.21, 1.11.1.6
   2 H2O + dioxygen <-> 2 hydrogen peroxide  (intracellular)
   Genes: LMHCC_2737 or MetaCyc_GIW4_2784_MONOMER

19. (3R)-3-Hydroxybutanoyl-CoA hydro-lyase, EC 1.1.1.36, 4.2.1.55
   H2O + crotonoyl-CoA(4-) <-> (R)-3-hydroxybutanoyl-CoA(4-)  (intracellular)
   Genes: MetaCyc_GIW4_930_MONOMER